Pathway: Biosynthesis of amino acids - Rivularia sp. PCC 7116
KEGG pathway riv01230
Organism: Rivularia sp. PCC 7116 (Prokaryotes > Bacteria > Cyanobacteriota > Rivularia)
Genes are placed on KEGG's reference pathway by orthology. The organism may not use every step.
Class: Pathway map

This map presents a modular architecture of the biosynthesis pathways of twenty amino acids, which may be viewed as consisting of the core part and its extensions. The core part is the KEGG module for conversion of three-carbon compounds from glyceraldehyde-3P to pyruvate, together with the pathways around serine and glycine. This KEGG module is the most conserved one in the KEGG MODULE database and is found in almost all the completely sequenced genomes. The extensions are the pathways containing the reaction modules RM001, RM033, RM032, and RM002 for biosynthesis of branched-chain amino acids (left) and basic amino acids (bottom), and the pathways for biosynthesis of histidine and aromatic amino acids (top right). It is interesting to note that the so-called essential amino acids that cannot be synthesized in human and other organisms generally appear in these extensions. Furthermore, the bottom extension of basic amino acids appears to be most divergent containing multiple pathways for lysine biosynthesis and multiple gene sets for arginine biosynthesis.

## Valine/isoleucine biosynthesis, pyruvate => valine / 2-oxobutanoate => isoleucine (module M00019, complete in this genome)
(1) Pyruvate => (S)-2-Acetolactate. (S)-2-Acetolactate + CO2 <=> 2 Pyruvate (R00226, EC 2.2.1.6). Catalysed by acetolactate synthase I/II/III large subunit: Riv7116_4053, Riv7116_4743, Riv7116_4803; acetolactate synthase I/III small subunit: Riv7116_0261.
(2) (S)-2-Acetolactate <=> 3-Hydroxy-3-methyl-2-oxobutanoic acid (R05071, EC 1.1.1.86). Catalysed by ketol-acid reductoisomerase: Riv7116_0299.
(3) 3-Hydroxy-3-methyl-2-oxobutanoic acid => (R)-2,3-Dihydroxy-3-methylbutanoate. (R)-2,3-Dihydroxy-3-methylbutanoate + NADP+ <=> 3-Hydroxy-3-methyl-2-oxobutanoic acid + NADPH + H+ (R04440, EC 1.1.1.86). Catalysed by ketol-acid reductoisomerase: Riv7116_0299.
* Alternative to steps 2-3: (S)-2-Acetolactate => (R)-2,3-Dihydroxy-3-methylbutanoate. (R)-2,3-Dihydroxy-3-methylbutanoate + NADP+ <=> (S)-2-Acetolactate + NADPH + H+ (R04439, EC 1.1.1.86). Catalysed by ketol-acid reductoisomerase: Riv7116_0299.
(4) (R)-2,3-Dihydroxy-3-methylbutanoate => 3-Methyl-2-oxobutanoic acid. (R)-2,3-Dihydroxy-3-methylbutanoate <=> 3-Methyl-2-oxobutanoic acid + H2O (R04441, EC 4.2.1.9). Catalysed by dihydroxy-acid dehydratase: Riv7116_1328.
(5) 3-Methyl-2-oxobutanoic acid <=> L-Valine. L-Valine + 2-Oxoglutarate <=> 3-Methyl-2-oxobutanoic acid + L-Glutamate (R01214, EC 2.6.1.42). Catalysed by branched-chain amino acid aminotransferase: Riv7116_0201.
(6) New starting compound: 2-Oxobutanoate => (S)-2-Aceto-2-hydroxybutanoate. Pyruvate + 2-Oxobutanoate <=> (S)-2-Aceto-2-hydroxybutanoate + CO2 (R08648, EC 2.2.1.6). Catalysed by acetolactate synthase I/II/III large subunit: Riv7116_4053, Riv7116_4743, Riv7116_4803; acetolactate synthase I/III small subunit: Riv7116_0261.
(7) (S)-2-Aceto-2-hydroxybutanoate <=> (R)-3-Hydroxy-3-methyl-2-oxopentanoate (R05069, EC 1.1.1.86). Catalysed by ketol-acid reductoisomerase: Riv7116_0299.
(8) (R)-3-Hydroxy-3-methyl-2-oxopentanoate => (R)-2,3-Dihydroxy-3-methylpentanoate. (R)-2,3-Dihydroxy-3-methylpentanoate + NADP+ <=> (R)-3-Hydroxy-3-methyl-2-oxopentanoate + NADPH + H+ (R05068, EC 1.1.1.86). Catalysed by ketol-acid reductoisomerase: Riv7116_0299.
(9) (R)-2,3-Dihydroxy-3-methylpentanoate => (S)-3-Methyl-2-oxopentanoic acid. (R)-2,3-Dihydroxy-3-methylpentanoate <=> (S)-3-Methyl-2-oxopentanoic acid + H2O (R05070, EC 4.2.1.9). Catalysed by dihydroxy-acid dehydratase: Riv7116_1328.
(10) (S)-3-Methyl-2-oxopentanoic acid <=> L-Isoleucine. L-Isoleucine + 2-Oxoglutarate <=> (S)-3-Methyl-2-oxopentanoic acid + L-Glutamate (R02199, EC 2.6.1.42). Catalysed by branched-chain amino acid aminotransferase: Riv7116_0201.

## Lysine biosynthesis, DAP aminotransferase pathway, aspartate => lysine (module M00527, complete in this genome)
(1) L-Aspartate => 4-Phospho-L-aspartate. ATP + L-Aspartate <=> ADP + 4-Phospho-L-aspartate (R00480, EC 2.7.2.4). Catalysed by aspartate kinase: Riv7116_2724.
(2) 4-Phospho-L-aspartate => L-Aspartate 4-semialdehyde. L-Aspartate 4-semialdehyde + Orthophosphate + NADP+ <=> 4-Phospho-L-aspartate + NADPH + H+ (R02291, EC 1.2.1.11). Catalysed by aspartate-semialdehyde dehydrogenase: Riv7116_0639.
(3) L-Aspartate 4-semialdehyde => (2S,4S)-4-Hydroxy-2,3,4,5-tetrahydrodipicolinate. L-Aspartate 4-semialdehyde + Pyruvate <=> (2S,4S)-4-Hydroxy-2,3,4,5-tetrahydrodipicolinate + H2O (R10147, EC 4.3.3.7). Catalysed by 4-hydroxy-tetrahydrodipicolinate synthase: Riv7116_0638.
(4) (2S,4S)-4-Hydroxy-2,3,4,5-tetrahydrodipicolinate => 2,3,4,5-Tetrahydrodipicolinate. 2,3,4,5-Tetrahydrodipicolinate + NAD+ + H2O <=> (2S,4S)-4-Hydroxy-2,3,4,5-tetrahydrodipicolinate + NADH + H+ (R04198, EC 1.17.1.8). Catalysed by 4-hydroxy-tetrahydrodipicolinate reductase: Riv7116_6730. Alternatively: 2,3,4,5-Tetrahydrodipicolinate + NADP+ + H2O <=> (2S,4S)-4-Hydroxy-2,3,4,5-tetrahydrodipicolinate + NADPH + H+ (R04199, EC 1.17.1.8). Catalysed by 4-hydroxy-tetrahydrodipicolinate reductase: Riv7116_6730.
(5) 2,3,4,5-Tetrahydrodipicolinate => LL-2,6-Diaminoheptanedioate. LL-2,6-Diaminoheptanedioate + 2-Oxoglutarate <=> 2,3,4,5-Tetrahydrodipicolinate + L-Glutamate + H2O (R07613, EC 2.6.1.83). Catalysed by LL-diaminopimelate aminotransferase: Riv7116_5758, Riv7116_6648.
(6) LL-2,6-Diaminoheptanedioate <=> meso-2,6-Diaminoheptanedioate (R02735, EC 5.1.1.7). Catalysed by diaminopimelate epimerase: Riv7116_4570, Riv7116_5734.
(7) meso-2,6-Diaminoheptanedioate => L-Lysine. meso-2,6-Diaminoheptanedioate <=> L-Lysine + CO2 (R00451, EC 4.1.1.20). Catalysed by diaminopimelate decarboxylase: Riv7116_0846, Riv7116_1519.

## Glycolysis, core module involving three-carbon compounds (module M00002, complete in this genome)
(1) Glycerone phosphate <=> D-Glyceraldehyde 3-phosphate. D-Glyceraldehyde 3-phosphate <=> Glycerone phosphate (R01015, EC 5.3.1.1). Catalysed by triosephosphate isomerase (TIM): Riv7116_2479.
(2) D-Glyceraldehyde 3-phosphate <=> 3-Phospho-D-glyceroyl phosphate. D-Glyceraldehyde 3-phosphate + Orthophosphate + NAD+ <=> 3-Phospho-D-glyceroyl phosphate + NADH + H+ (R01061, EC 1.2.1.12, 1.2.1.59). Catalysed by glyceraldehyde 3-phosphate dehydrogenase (phosphorylating): Riv7116_2018; glyceraldehyde-3-phosphate dehydrogenase (NAD(P)+) (phosphorylating): Riv7116_0750. Alternatively: D-Glyceraldehyde 3-phosphate + Orthophosphate + NADP+ <=> 3-Phospho-D-glyceroyl phosphate + NADPH + H+ (R01063, EC 1.2.1.59). Catalysed by glyceraldehyde-3-phosphate dehydrogenase (NAD(P)+) (phosphorylating): Riv7116_0750.
(3) 3-Phospho-D-glyceroyl phosphate <=> 3-Phospho-D-glycerate. ATP + 3-Phospho-D-glycerate <=> ADP + 3-Phospho-D-glyceroyl phosphate (R01512, EC 2.7.2.3). Catalysed by phosphoglycerate kinase: Riv7116_3310.
(4) 3-Phospho-D-glycerate <=> 2-Phospho-D-glycerate. 2-Phospho-D-glycerate <=> 3-Phospho-D-glycerate (R01518, EC 5.4.2.12). Catalysed by 2,3-bisphosphoglycerate-independent phosphoglycerate mutase: Riv7116_2671.
(5) 2-Phospho-D-glycerate <=> Phosphoenolpyruvate. 2-Phospho-D-glycerate <=> Phosphoenolpyruvate + H2O (R00658, EC 4.2.1.11). Catalysed by enolase 1/2/3: Riv7116_1562.
(6) Phosphoenolpyruvate => Pyruvate. ATP + Pyruvate <=> ADP + Phosphoenolpyruvate (R00200, EC 2.7.1.40). Catalysed by pyruvate kinase: Riv7116_2017, Riv7116_3044, Riv7116_5925.

## Tryptophan biosynthesis, chorismate => tryptophan (module M00023, complete in this genome)
(1) Chorismate => Anthranilate. Chorismate + Ammonia <=> Anthranilate + Pyruvate + H2O (R00985, EC 4.1.3.27). Catalysed by anthranilate synthase component II: Riv7116_4147; anthranilate synthase: Riv7116_1666, Riv7116_1885, Riv7116_4507. Alternatively: Chorismate + L-Glutamine <=> Anthranilate + Pyruvate + L-Glutamate (R00986, EC 4.1.3.27). Catalysed by anthranilate synthase component II: Riv7116_4147; anthranilate synthase: Riv7116_1666, Riv7116_1885, Riv7116_4507.
(2) Anthranilate => N-(5-Phospho-D-ribosyl)anthranilate. N-(5-Phospho-D-ribosyl)anthranilate + Diphosphate <=> Anthranilate + 5-Phospho-alpha-D-ribose 1-diphosphate (R01073, EC 2.4.2.18). Catalysed by anthranilate phosphoribosyltransferase: Riv7116_1879, Riv7116_4503.
(3) N-(5-Phospho-D-ribosyl)anthranilate <=> 1-(2-Carboxyphenylamino)-1-deoxy-D-ribulose 5-phosphate (R03509, EC 5.3.1.24). Catalysed by phosphoribosylanthranilate isomerase: Riv7116_0584, Riv7116_3795.
(4) 1-(2-Carboxyphenylamino)-1-deoxy-D-ribulose 5-phosphate => Indoleglycerol phosphate. 1-(2-Carboxyphenylamino)-1-deoxy-D-ribulose 5-phosphate <=> Indoleglycerol phosphate + CO2 + H2O (R03508, EC 4.1.1.48). Catalysed by indole-3-glycerol phosphate synthase: Riv7116_1667, Riv7116_1883, Riv7116_4372.
(5) Indoleglycerol phosphate => L-Tryptophan. L-Serine + Indoleglycerol phosphate <=> L-Tryptophan + D-Glyceraldehyde 3-phosphate + H2O (R02722, EC 4.2.1.20). Catalysed by tryptophan synthase alpha chain: Riv7116_1668, Riv7116_1882, Riv7116_4506; tryptophan synthase beta chain: Riv7116_1669, Riv7116_1880, Riv7116_4505.

## Threonine biosynthesis, aspartate => homoserine => threonine (module M00018, complete in this genome)
(1) L-Aspartate => 4-Phospho-L-aspartate. Reaction R00480 (Riv7116_2724), as in step 1 of module M00527.
(2) 4-Phospho-L-aspartate => L-Aspartate 4-semialdehyde. Reaction R02291 (Riv7116_0639), as in step 2 of module M00527.
(3) L-Aspartate 4-semialdehyde => L-Homoserine. L-Homoserine + NAD+ <=> L-Aspartate 4-semialdehyde + NADH + H+ (R01773, EC 1.1.1.3). Catalysed by homoserine dehydrogenase: Riv7116_2832. Alternatively: L-Homoserine + NADP+ <=> L-Aspartate 4-semialdehyde + NADPH + H+ (R01775, EC 1.1.1.3). Catalysed by homoserine dehydrogenase: Riv7116_2832.
(4) L-Homoserine => O-Phospho-L-homoserine. ATP + L-Homoserine <=> ADP + O-Phospho-L-homoserine (R01771, EC 2.7.1.39). Catalysed by homoserine kinase: Riv7116_2605.
(5) O-Phospho-L-homoserine => L-Threonine. O-Phospho-L-homoserine + H2O <=> L-Threonine + Orthophosphate (R01466, EC 4.2.3.1). Catalysed by threonine synthase: Riv7116_3598, Riv7116_4133.

## Ornithine biosynthesis, glutamate => ornithine (module M00028, complete in this genome)
(1) L-Glutamate => N-Acetyl-L-glutamate. Acetyl-CoA + L-Glutamate <=> CoA + N-Acetyl-L-glutamate (R00259, EC 2.3.1.1). Catalysed by glutamate N-acetyltransferase / amino-acid N-acetyltransferase: Riv7116_3264.
(2) N-Acetyl-L-glutamate => N-Acetyl-L-glutamate 5-phosphate. ATP + N-Acetyl-L-glutamate <=> ADP + N-Acetyl-L-glutamate 5-phosphate (R02649, EC 2.7.2.8). Catalysed by acetylglutamate kinase: Riv7116_0937.
(3) N-Acetyl-L-glutamate 5-phosphate => N-Acetyl-L-glutamate 5-semialdehyde. N-Acetyl-L-glutamate 5-semialdehyde + Orthophosphate + NADP+ <=> N-Acetyl-L-glutamate 5-phosphate + NADPH + H+ (R03443, EC 1.2.1.38). Catalysed by N-acetyl-gamma-glutamyl-phosphate reductase: Riv7116_1455, Riv7116_1563.
(4) N-Acetyl-L-glutamate 5-semialdehyde => N-Acetylornithine. N-Acetylornithine + 2-Oxoglutarate <=> N-Acetyl-L-glutamate 5-semialdehyde + L-Glutamate (R02283, EC 2.6.1.11). Catalysed by acetylornithine/N-succinyldiaminopimelate aminotransferase: Riv7116_5122.
(5) N-Acetylornithine => L-Ornithine. N-Acetylornithine + L-Glutamate <=> L-Ornithine + N-Acetyl-L-glutamate (R02282, EC 2.3.1.35). Catalysed by glutamate N-acetyltransferase / amino-acid N-acetyltransferase: Riv7116_3264.

## Pentose phosphate pathway, non-oxidative phase, fructose-6P => ribose-5P (module M00007, complete in this genome)
(1) D-Fructose 6-phosphate + D-Glyceraldehyde 3-phosphate <=> D-Erythrose 4-phosphate + D-Xylulose 5-phosphate (R01067, EC 2.2.1.1). Catalysed by transketolase: Riv7116_3625.
(2) D-Erythrose 4-phosphate + D-Fructose 6-phosphate <=> Sedoheptulose 7-phosphate + D-Glyceraldehyde 3-phosphate. Sedoheptulose 7-phosphate + D-Glyceraldehyde 3-phosphate <=> D-Erythrose 4-phosphate + D-Fructose 6-phosphate (R08575, EC 2.2.1.2). Catalysed by transaldolase: Riv7116_1238, Riv7116_2014.
(3) Sedoheptulose 7-phosphate + D-Glyceraldehyde 3-phosphate <=> D-Ribose 5-phosphate + D-Xylulose 5-phosphate (R01641, EC 2.2.1.1). Catalysed by transketolase: Riv7116_3625.
(4) D-Xylulose 5-phosphate <=> D-Ribulose 5-phosphate. D-Ribulose 5-phosphate <=> D-Xylulose 5-phosphate (R01529, EC 5.1.3.1). Catalysed by ribulose-phosphate 3-epimerase: Riv7116_0398.
(5) D-Ribulose 5-phosphate <=> D-Ribose 5-phosphate. D-Ribose 5-phosphate <=> D-Ribulose 5-phosphate (R01056, EC 5.3.1.6). Catalysed by ribose 5-phosphate isomerase A: Riv7116_6838.

## Serine biosynthesis, glycerate-3P => serine (module M00020, complete in this genome)
(1) 3-Phospho-D-glycerate <=> 3-Phosphonooxypyruvate. 3-Phospho-D-glycerate + NAD+ <=> 3-Phosphonooxypyruvate + NADH + H+ (R01513, EC 1.1.1.95). Catalysed by D-3-phosphoglycerate dehydrogenase / 2-oxoglutarate reductase: Riv7116_3471.
(2) 3-Phosphonooxypyruvate <=> O-Phospho-L-serine. O-Phospho-L-serine + 2-Oxoglutarate <=> 3-Phosphonooxypyruvate + L-Glutamate (R04173, EC 2.6.1.52). Catalysed by phosphoserine aminotransferase: Riv7116_3746.
(3) O-Phospho-L-serine => L-Serine. O-Phospho-L-serine + H2O <=> L-Serine + Orthophosphate (R00582, EC 3.1.3.3). Catalysed by phosphoserine phosphatase: Riv7116_4446.

## Citrate cycle, first carbon oxidation, oxaloacetate => 2-oxoglutarate (module M00010, complete in this genome)
(1) Oxaloacetate + Acetyl-CoA => Citrate. Citrate + CoA <=> Acetyl-CoA + H2O + Oxaloacetate (R00351, EC 2.3.3.1, 2.3.3.5). Catalysed by citrate synthase: Riv7116_6774.
(2) Citrate => Isocitrate. Citrate <=> cis-Aconitate + H2O (R01325, EC 4.2.1.3). Catalysed by aconitate hydratase 2 / 2-methylisocitrate dehydratase: Riv7116_0737. Then: Isocitrate <=> cis-Aconitate + H2O (R01900, EC 4.2.1.3). Catalysed by aconitate hydratase 2 / 2-methylisocitrate dehydratase: Riv7116_0737. Alternatively: Citrate <=> Isocitrate (R01324, EC 4.2.1.3). Catalysed by aconitate hydratase 2 / 2-methylisocitrate dehydratase: Riv7116_0737.
(3) Isocitrate => 2-Oxoglutarate. Isocitrate + NADP+ <=> Oxalosuccinate + NADPH + H+ (R01899, EC 1.1.1.42). Catalysed by isocitrate dehydrogenase: Riv7116_6547. Then: Oxalosuccinate <=> 2-Oxoglutarate + CO2 (R00268, EC 1.1.1.42). Catalysed by isocitrate dehydrogenase: Riv7116_6547. Alternatively: Isocitrate + NADP+ <=> 2-Oxoglutarate + CO2 + NADPH + H+ (R00267, EC 1.1.1.42). Catalysed by isocitrate dehydrogenase: Riv7116_6547.

## Proline biosynthesis, glutamate => proline (module M00015, complete in this genome)
(1) L-Glutamate => L-Glutamyl 5-phosphate. ATP + L-Glutamate <=> ADP + L-Glutamyl 5-phosphate (R00239, EC 2.7.2.11). Catalysed by glutamate 5-kinase: Riv7116_6389.
(2) L-Glutamyl 5-phosphate => L-Glutamate 5-semialdehyde. L-Glutamate 5-semialdehyde + Orthophosphate + NADP+ <=> L-Glutamyl 5-phosphate + NADPH + H+ (R03313, EC 1.2.1.41). Catalysed by glutamate-5-semialdehyde dehydrogenase: Riv7116_0058, Riv7116_2821, Riv7116_4401.
(3) L-Glutamate 5-semialdehyde => (S)-1-Pyrroline-5-carboxylate. L-Glutamate 5-semialdehyde <=> (S)-1-Pyrroline-5-carboxylate + H2O (R03314). Non-enzymatic.
(4) (S)-1-Pyrroline-5-carboxylate => L-Proline. L-Proline + NADP+ <=> (S)-1-Pyrroline-5-carboxylate + NADPH + H+ (R01251, EC 1.5.1.2). Catalysed by pyrroline-5-carboxylate reductase: Riv7116_5952.

## Arginine biosynthesis, ornithine => arginine (module M00844, complete in this genome)
(1) Carbamoyl phosphate + L-Ornithine => L-Citrulline. Carbamoyl phosphate + L-Ornithine <=> Orthophosphate + L-Citrulline (R01398, EC 2.1.3.3). Catalysed by ornithine carbamoyltransferase: Riv7116_2403.
(2) L-Citrulline + L-Aspartate => N-(L-Arginino)succinate. ATP + L-Citrulline + L-Aspartate <=> AMP + Diphosphate + N-(L-Arginino)succinate (R01954, EC 6.3.4.5). Catalysed by argininosuccinate synthase: Riv7116_4203.
(3) N-(L-Arginino)succinate => L-Arginine + Fumarate. N-(L-Arginino)succinate <=> Fumarate + L-Arginine (R01086, EC 4.3.2.1). Catalysed by argininosuccinate lyase: Riv7116_0811.

## Cysteine biosynthesis, serine => cysteine (module M00021, complete in this genome)
(1) L-Serine => O-Acetyl-L-serine. L-Serine + Acetyl-CoA <=> O-Acetyl-L-serine + CoA (R00586, EC 2.3.1.30). Catalysed by serine O-acetyltransferase: Riv7116_1231, Riv7116_2938, Riv7116_3492, Riv7116_3842, Riv7116_6367.
(2) O-Acetyl-L-serine + Hydrogen sulfide => L-Cysteine. O-Acetyl-L-serine + Hydrogen sulfide <=> L-Cysteine + Acetate (R00897, EC 2.5.1.47). Catalysed by cysteine synthase: Riv7116_4646, Riv7116_5667, Riv7116_6537.

## Histidine biosynthesis, PRPP => histidine (module M00026, partly present)
(1) 5-Phospho-alpha-D-ribose 1-diphosphate => 1-(5-Phospho-D-ribosyl)-ATP. 1-(5-Phospho-D-ribosyl)-ATP + Diphosphate <=> ATP + 5-Phospho-alpha-D-ribose 1-diphosphate (R01071, EC 2.4.2.17). Catalysed by ATP phosphoribosyltransferase: Riv7116_5457; ATP phosphoribosyltransferase regulatory subunit: Riv7116_4383.
(2) 1-(5-Phospho-D-ribosyl)-ATP => Phosphoribosyl-AMP. 1-(5-Phospho-D-ribosyl)-ATP + H2O <=> Phosphoribosyl-AMP + Diphosphate (R04035, EC 3.6.1.31). Catalysed by phosphoribosyl-AMP cyclohydrolase / phosphoribosyl-ATP pyrophosphohydrolase: Riv7116_5305.
(3) Phosphoribosyl-AMP => 5-(5-Phospho-D-ribosylaminoformimino)-1-(5-phosphoribosyl)-imidazole-4-carboxamide. Phosphoribosyl-AMP + H2O <=> 5-(5-Phospho-D-ribosylaminoformimino)-1-(5-phosphoribosyl)-imidazole-4-carboxamide (R04037, EC 3.5.4.19). Catalysed by phosphoribosyl-AMP cyclohydrolase: Riv7116_2277; phosphoribosyl-AMP cyclohydrolase / phosphoribosyl-ATP pyrophosphohydrolase: Riv7116_5305.
(4) 5-(5-Phospho-D-ribosylaminoformimino)-1-(5-phosphoribosyl)-imidazole-4-carboxamide <=> N-(5'-Phospho-D-1'-ribulosylformimino)-5-amino-1-(5''-phospho-D-ribosyl)-4-imidazolecarboxamide (R04640, EC 5.3.1.16). Catalysed by phosphoribosylformimino-5-aminoimidazole carboxamide ribotide isomerase: Riv7116_1164.
(5) N-(5'-Phospho-D-1'-ribulosylformimino)-5-amino-1-(5''-phospho-D-ribosyl)-4-imidazolecarboxamide => D-erythro-1-(Imidazol-4-yl)glycerol 3-phosphate. N-(5'-Phospho-D-1'-ribulosylformimino)-5-amino-1-(5''-phospho-D-ribosyl)-4-imidazolecarboxamide + L-Glutamine <=> D-erythro-1-(Imidazol-4-yl)glycerol 3-phosphate + 1-(5'-Phosphoribosyl)-5-amino-4-imidazolecarboxamide + L-Glutamate (R04558, EC 4.3.2.10). Catalysed by imidazole glycerol-phosphate synthase subunit HisF: Riv7116_2451; imidazole glycerol-phosphate synthase subunit HisH: Riv7116_5249.
(6) D-erythro-1-(Imidazol-4-yl)glycerol 3-phosphate => 3-(Imidazol-4-yl)-2-oxopropyl phosphate. D-erythro-1-(Imidazol-4-yl)glycerol 3-phosphate <=> 3-(Imidazol-4-yl)-2-oxopropyl phosphate + H2O (R03457, EC 4.2.1.19). Catalysed by imidazoleglycerol-phosphate dehydratase: Riv7116_2489.
(7) 3-(Imidazol-4-yl)-2-oxopropyl phosphate => L-Histidinol phosphate. L-Histidinol phosphate + 2-Oxoglutarate <=> 3-(Imidazol-4-yl)-2-oxopropyl phosphate + L-Glutamate (R03243, EC 2.6.1.9). Catalysed by histidinol-phosphate aminotransferase: Riv7116_0571, Riv7116_0709.
(8) L-Histidinol phosphate => L-Histidinol. Reaction R03013. No gene is listed for this step.
(9) L-Histidinol => L-Histidinal. L-Histidinol + NAD+ <=> L-Histidinal + NADH + H+ (R03012, EC 1.1.1.23). Catalysed by histidinol dehydrogenase: Riv7116_0389.
(10) L-Histidinal => L-Histidine. L-Histidinal + H2O + NAD+ <=> L-Histidine + NADH + H+ (R01163, EC 1.1.1.23). Catalysed by histidinol dehydrogenase: Riv7116_0389.

## Shikimate pathway, phosphoenolpyruvate + erythrose-4P => chorismate (module M00022, partly present)
(1) Phosphoenolpyruvate + D-Erythrose 4-phosphate => 2-Dehydro-3-deoxy-D-arabino-heptonate 7-phosphate. Phosphoenolpyruvate + D-Erythrose 4-phosphate + H2O <=> 2-Dehydro-3-deoxy-D-arabino-heptonate 7-phosphate + Orthophosphate (R01826, EC 2.5.1.54). Catalysed by 3-deoxy-7-phosphoheptulonate synthase: Riv7116_5564; 3-deoxy-7-phosphoheptulonate synthase: Riv7116_2771, Riv7116_4509.
(2) 2-Dehydro-3-deoxy-D-arabino-heptonate 7-phosphate => 3-Dehydroquinate. 2-Dehydro-3-deoxy-D-arabino-heptonate 7-phosphate <=> 3-Dehydroquinate + Orthophosphate (R03083, EC 4.2.3.4). Catalysed by 3-dehydroquinate synthase: Riv7116_1888, Riv7116_2156.
(3) 3-Dehydroquinate => 3-Dehydroshikimate. 3-Dehydroquinate <=> 3-Dehydroshikimate + H2O (R03084, EC 4.2.1.10). Catalysed by 3-dehydroquinate dehydratase II: Riv7116_6864.
(4) 3-Dehydroshikimate => Shikimate. Reaction R02413. No gene is listed for this step.
(5) Shikimate => Shikimate 3-phosphate. ATP + Shikimate <=> ADP + Shikimate 3-phosphate (R02412, EC 2.7.1.71). Catalysed by shikimate kinase: Riv7116_0938.
(6) Shikimate 3-phosphate => 5-O-(1-Carboxyvinyl)-3-phosphoshikimate. Phosphoenolpyruvate + Shikimate 3-phosphate <=> Orthophosphate + 5-O-(1-Carboxyvinyl)-3-phosphoshikimate (R03460, EC 2.5.1.19). Catalysed by 3-phosphoshikimate 1-carboxyvinyltransferase: Riv7116_5318.
(7) 5-O-(1-Carboxyvinyl)-3-phosphoshikimate => Chorismate. 5-O-(1-Carboxyvinyl)-3-phosphoshikimate <=> Chorismate + Orthophosphate (R01714, EC 4.2.3.5). Catalysed by chorismate synthase: Riv7116_1254.

## Phenylalanine biosynthesis, chorismate => phenylpyruvate => phenylalanine (module M00024, partly present)
(1) Chorismate <=> Prephenate (R01715, EC 5.4.99.5). Catalysed by chorismate mutase: Riv7116_4588; chorismate mutase: Riv7116_5928; chorismate mutase / prephenate dehydrogenase: Riv7116_1890, Riv7116_3082.
(2) Prephenate => Phenylpyruvate. Prephenate <=> Phenylpyruvate + H2O + CO2 (R01373, EC 4.2.1.51). Catalysed by prephenate dehydratase: Riv7116_1058.
(3) Phenylpyruvate => L-Phenylalanine. L-Phenylalanine + 2-Oxoglutarate <=> Phenylpyruvate + L-Glutamate (R00694, EC 2.6.1.1, 2.6.1.9). Catalysed by aspartate aminotransferase: Riv7116_4393; histidinol-phosphate aminotransferase: Riv7116_0571, Riv7116_0709.

## Tyrosine biosynthesis, chorismate => HPP => tyrosine (module M00025, partly present)
(1) Chorismate => Prephenate. Reaction R01715 (Riv7116_4588, Riv7116_5928, Riv7116_1890, Riv7116_3082), as in step 1 of module M00024.
(2) Prephenate => 3-(4-Hydroxyphenyl)pyruvate. Prephenate + NAD+ <=> 3-(4-Hydroxyphenyl)pyruvate + CO2 + NADH + H+ (R01728, EC 1.3.1.12). Catalysed by chorismate mutase / prephenate dehydrogenase: Riv7116_1890, Riv7116_3082.
(3) 3-(4-Hydroxyphenyl)pyruvate => L-Tyrosine. L-Tyrosine + 2-Oxoglutarate <=> 3-(4-Hydroxyphenyl)pyruvate + L-Glutamate (R00734, EC 2.6.1.1, 2.6.1.9). Catalysed by aspartate aminotransferase: Riv7116_4393; histidinol-phosphate aminotransferase: Riv7116_0571, Riv7116_0709.

## Isoleucine biosynthesis, pyruvate => 2-oxobutanoate (module M00535, partly present)
(1) Pyruvate => (R)-2-Methylmalate. Reaction R07399. No gene is listed for this step.
(2) (R)-2-Methylmalate => 2-Methylmaleate. (R)-2-Methylmalate <=> 2-Methylmaleate + H2O (R03896, EC 4.2.1.35). Catalysed by 3-isopropylmalate/(R)-2-methylmalate dehydratase large subunit: Riv7116_1658, Riv7116_4437; 3-isopropylmalate/(R)-2-methylmalate dehydratase small subunit: Riv7116_1659, Riv7116_4436.
(3) 2-Methylmaleate => D-erythro-3-Methylmalate. 2-Methylmaleate + H2O <=> D-erythro-3-Methylmalate (R03898, EC 4.2.1.35). Catalysed by 3-isopropylmalate/(R)-2-methylmalate dehydratase large subunit: Riv7116_1658, Riv7116_4437; 3-isopropylmalate/(R)-2-methylmalate dehydratase small subunit: Riv7116_1659, Riv7116_4436.
(4) D-erythro-3-Methylmalate => 2-Oxobutanoate. 2-Oxobutanoate + CO2 + NADH + H+ <=> D-erythro-3-Methylmalate + NAD+ (R00994, EC 1.1.1.85). Catalysed by 3-isopropylmalate dehydrogenase: Riv7116_0430.

## Further reactions
* N-Succinyl-2-L-amino-6-oxoheptanedioate => N-Succinyl-LL-2,6-diaminoheptanedioate. N-Succinyl-LL-2,6-diaminoheptanedioate + 2-Oxoglutarate <=> N-Succinyl-2-L-amino-6-oxoheptanedioate + L-Glutamate (R04475, EC 2.6.1.17). Catalysed by acetylornithine/N-succinyldiaminopimelate aminotransferase: Riv7116_5122.
* L-Homocysteine => L-Methionine. 5-Methyltetrahydrofolate + L-Homocysteine <=> Tetrahydrofolate + L-Methionine (R00946, EC 2.1.1.13). Catalysed by 5-methyltetrahydrofolate--homocysteine methyltransferase: Riv7116_1571.
* L-Threonine => 2-Oxobutanoate. L-Threonine <=> 2-Oxobutanoate + Ammonia (R00996, EC 4.3.1.19). Catalysed by threonine dehydratase: Riv7116_5332.
* L-Methionine => S-Adenosyl-L-methionine. Orthophosphate + Diphosphate + S-Adenosyl-L-methionine <=> ATP + L-Methionine + H2O (R00177, EC 2.5.1.6). Catalysed by S-adenosylmethionine synthetase: Riv7116_2829.
* D-Fructose 1,6-bisphosphate <=> D-Glyceraldehyde 3-phosphate. D-Fructose 1,6-bisphosphate <=> Glycerone phosphate + D-Glyceraldehyde 3-phosphate (R01068, EC 4.1.2.13). Catalysed by fructose-bisphosphate aldolase, class II: Riv7116_0444; fructose-bisphosphate aldolase, class I: Riv7116_4062.
* L-Arogenate => L-Phenylalanine. L-Arogenate <=> L-Phenylalanine + H2O + CO2 (R00691, EC 4.2.1.51). Catalysed by prephenate dehydratase: Riv7116_1058.
* D-Ribose 5-phosphate => 5-Phospho-alpha-D-ribose 1-diphosphate. ATP + D-Ribose 5-phosphate <=> AMP + 5-Phospho-alpha-D-ribose 1-diphosphate (R01049, EC 2.7.6.1). Catalysed by ribose-phosphate pyrophosphokinase: Riv7116_6553.
* 3-Methyl-2-oxobutanoic acid => alpha-Isopropylmalate. alpha-Isopropylmalate + CoA <=> Acetyl-CoA + 3-Methyl-2-oxobutanoic acid + H2O (R01213, EC 2.3.3.13). Catalysed by 2-isopropylmalate synthase: Riv7116_0014, Riv7116_0526, Riv7116_2356.
* alpha-Isopropylmalate => (2R,3S)-3-Isopropylmalate. (2R,3S)-3-Isopropylmalate <=> alpha-Isopropylmalate (R10170, EC 4.2.1.33). Catalysed by 3-isopropylmalate/(R)-2-methylmalate dehydratase large subunit: Riv7116_1658, Riv7116_4437; 3-isopropylmalate/(R)-2-methylmalate dehydratase small subunit: Riv7116_1659, Riv7116_4436.
* (2R,3S)-3-Isopropylmalate => 4-Methyl-2-oxopentanoate. (2R,3S)-3-Isopropylmalate + NAD+ <=> 4-Methyl-2-oxopentanoate + CO2 + NADH + H+ (R10052, EC 1.1.1.85). Catalysed by 3-isopropylmalate dehydrogenase: Riv7116_0430.
* L-Aspartate <=> Oxaloacetate. L-Aspartate + 2-Oxoglutarate <=> Oxaloacetate + L-Glutamate (R00355, EC 2.6.1.1). Catalysed by aspartate aminotransferase: Riv7116_4393.
* L-Aspartate => L-Asparagine. ATP + L-Aspartate + L-Glutamine + H2O <=> AMP + Diphosphate + L-Asparagine + L-Glutamate (R00578, EC 6.3.5.4). Catalysed by asparagine synthase (glutamine-hydrolysing): Riv7116_0252, Riv7116_0466, Riv7116_1516, Riv7116_1522, Riv7116_4514, Riv7116_5516, Riv7116_6817.
* L-Glutamate => L-Glutamine. ATP + L-Glutamate + Ammonia <=> ADP + Orthophosphate + L-Glutamine (R00253, EC 6.3.1.2). Catalysed by glutamine synthetase: Riv7116_3281.
* L-Threonine <=> Glycine. L-Threonine <=> Glycine + Acetaldehyde (R00751, EC 4.1.2.48). Catalysed by threonine aldolase: Riv7116_2886.
* Glycine <=> L-Serine. 5,10-Methylenetetrahydrofolate + Glycine + H2O <=> Tetrahydrofolate + L-Serine (R00945, EC 2.1.2.1). Catalysed by glycine hydroxymethyltransferase: Riv7116_4195.
* L-Serine => Pyruvate. L-Serine <=> Pyruvate + Ammonia (R00220, EC 4.3.1.19). Catalysed by threonine dehydratase: Riv7116_5332.
* (S)-1-Pyrroline-5-carboxylate => L-Proline. L-Proline + NAD+ <=> (S)-1-Pyrroline-5-carboxylate + NADH + H+ (R01248, EC 1.5.1.2). Catalysed by pyrroline-5-carboxylate reductase: Riv7116_5952.
* O-Phospho-L-serine => L-Cysteine. O-Phospho-L-serine + Hydrogen sulfide <=> L-Cysteine + Orthophosphate (R07274, EC 2.5.1.47). Catalysed by cysteine synthase: Riv7116_4646, Riv7116_5667, Riv7116_6537.
* L-Histidinol => L-Histidine. L-Histidinol + 2 NAD+ + H2O <=> L-Histidine + 2 NADH + 2 H+ (R01158, EC 1.1.1.23). Catalysed by histidinol dehydrogenase: Riv7116_0389.
* L-Leucine <=> 4-Methyl-2-oxopentanoate. L-Leucine + 2-Oxoglutarate <=> 4-Methyl-2-oxopentanoate + L-Glutamate (R01090, EC 2.6.1.42). Catalysed by branched-chain amino acid aminotransferase: Riv7116_0201.

## Modules complete in this genome
* Lysine biosynthesis, DAP aminotransferase pathway, aspartate => lysine (M00527)
* Valine/isoleucine biosynthesis, pyruvate => valine / 2-oxobutanoate => isoleucine (M00019)
* Serine biosynthesis, glycerate-3P => serine (M00020)
* Cysteine biosynthesis, serine => cysteine (M00021)
* Tryptophan biosynthesis, chorismate => tryptophan (M00023)
* Ornithine biosynthesis, glutamate => ornithine (M00028)
* Citrate cycle, first carbon oxidation, oxaloacetate => 2-oxoglutarate (M00010)
* Glycolysis, core module involving three-carbon compounds (M00002)
* PRPP biosynthesis, ribose-5P => PRPP (M00005)
* Pentose phosphate pathway, non-oxidative phase, fructose-6P => ribose-5P (M00007)
* Proline biosynthesis, glutamate => proline (M00015)
* Threonine biosynthesis, aspartate => homoserine => threonine (M00018)
* Isoleucine biosynthesis, threonine => 2-oxobutanoate => isoleucine (M00570)
* Leucine biosynthesis, 2-oxoisovalerate => 2-oxoisocaproate (M00432)
* Arginine biosynthesis, ornithine => arginine (M00844)
